One subsystem of bg11-EX_photon_e:478.046-treatment_9h_43.5Context_Model (extrevaro/e-merlin), a genome-scale metabolic model of an organism or community that the file does not name: 6 reactions and 7 genes.
The model file names no subsystems; reactions are grouped by the subsystem or pathway that their identifiers have in BiGG, VMH, KEGG or MetaCyc, so a group may be only a fragment of its pathway.

1. Fumarase, EC 4.2.1.2
   H2O + Fumarate <-> L-Malate  (cytosol)
   Genes: SGL_RS13465

2. Malate dehydrogenase, EC 1.1.1.299, 1.1.1.37
   Nicotinamide adenine dinucleotide + L-Malate <-> H+ + Nicotinamide adenine dinucleotide - reduced + Oxaloacetate  (cytosol)
   Genes: SGL_RS14885

3. Citrate synthase, EC 2.3.3.1, 2.3.3.16, 2.3.3.3
   H2O + Acetyl-CoA + Oxaloacetate -> H+ + Coenzyme A + Citrate  (cytosol)
   Genes: SGL_RS13790

4. Aconitate hydratase, EC 4.2.1.3
   Citrate <-> Isocitrate  (cytosol)
   Genes: SGL_RS17360

5. Isocitrate dehydrogenase (NADP), EC 1.1.1.42
   Nicotinamide adenine dinucleotide phosphate + Isocitrate -> Nicotinamide adenine dinucleotide phosphate - reduced + CO2 + 2-Oxoglutarate  (cytosol)
   Genes: SGL_RS03210

6. Succinyl-CoA synthetase (ADP-forming), EC 6.2.1.5
   ATP C10H12N5O13P3 + Coenzyme A + Succinate <-> ADP C10H12N5O10P2 + Phosphate + Succinyl-CoA  (cytosol)
   Genes: SGL_RS03770 and SGL_RS11225

Subsystem: Citric Acid Cycle